Pyrimidine metabolism in Roseburia sp. CAG:380
Subsystem of 1262946.0 (lanl/friendlyNets), a genome-scale metabolic model of Roseburia sp. CAG:380. It holds 49 reactions and 32 genes.
The model file names no subsystems; reactions are grouped by the subsystem or pathway that their identifiers have in BiGG, VMH, KEGG or MetaCyc, so a group may be only a fragment of its pathway.

reaction | equation | compartment | EC | gene rule | PMID
rxn00364_c0: ATP:CMP phosphotransferase | ATP + CMP + H+ ⇌ ADP + CDP | cytosol | 2.7.4.14, 2.7.4.25 | CDC92883.1 or CDC94836.1 or CDC94921.1 or CDC93804.1 or CDC92367.1 | -
rxn00409_c0: ATP:CDP phosphotransferase | ATP + CDP → ADP + CTP | cytosol | 2.7.4.6 | - | -
rxn05235_c0: 2'-Deoxyuridine 5'-triphosphate:oxydized-thioredoxin 2'-oxidoreductase | trdrd + CTP → trdox + H2O + dCTP | cytosol | 1.17.4.2 | CDC92829.1 or CDC93324.1 | -
rxn01705_c0: dCTP:cytidine 5'-phosphotransferase | dCTP + Cytidine ⇌ CMP + H+ + dCDP | cytosol | 2.7.1.48 | CDC93812.1 | -
rxn01219_c0: ATP:dCMP phosphotransferase | dCMP + ATP + H+ ⇌ dCDP + ADP | cytosol | 2.7.4.14, 2.7.4.25 | CDC92883.1 or CDC94836.1 or CDC94921.1 or CDC93804.1 or CDC92367.1 | -
rxn01674_c0: dCTP:uridine 5'-phosphotransferase | Uridine + dCTP ⇌ H+ + UMP + dCDP | cytosol | 2.7.1.48 | CDC93812.1 | -
rxn01129_c0: dATP:uridine 5'-phosphotransferase | dATP + Uridine ⇌ dADP + H+ + UMP | cytosol | 2.7.1.48 | CDC93812.1 | -
rxn00708_c0: Uridine 5'-monophosphate phosphohydrolase | H2O + UMP → Phosphate + Uridine | cytosol | 3.1.3.5 | CDC93185.1 | -
rxn01516_c0: dTTP:uridine 5'-phosphotransferase | Uridine + TTP → H+ + UMP + dTDP | cytosol | 2.7.1.48 | CDC93812.1 | -
rxn01370_c0: dGTP:uridine 5'-phosphotransferase | dGTP + Uridine ⇌ H+ + UMP + dGDP | cytosol | 2.7.1.48 | CDC93812.1 | -
rxn00119_c0: ATP:UMP phosphotransferase | ATP + H+ + UMP ⇌ ADP + UDP | cytosol | 2.7.4.14, 2.7.4.22, 2.7.4.4 | CDC93166.1 | -
rxn01679_c0: dUTP:uridine 5'-phosphotransferase | Uridine + dUTP ⇌ H+ + UMP + dUDP | cytosol | 2.7.1.48 | CDC93812.1 | -
rxn01706_c0: dUTP:cytidine 5'-phosphotransferase | dUTP + Cytidine ⇌ dUDP + CMP + H+ | cytosol | 2.7.1.48 | CDC93812.1 | -
rxn01517_c0: ATP:dUMP phosphotransferase | ATP + H+ + dUMP ⇌ ADP + dUDP | cytosol | 2.7.4.4, 2.7.4.9 | CDC92444.1 | -
rxn01510_c0: dGTP:cytidine 5'-phosphotransferase | dGTP + Cytidine ⇌ CMP + H+ + dGDP | cytosol | 2.7.1.48 | CDC93812.1 | -
rxn01513_c0: ATP:dTMP phosphotransferase | ATP + H+ + dTMP ⇌ ADP + dTDP | cytosol | 2.7.4.12, 2.7.4.13, 2.7.4.9 | CDC92444.1 | -
rxn01512_c0: ATP:dTDP phosphotransferase | ATP + dTDP → ADP + TTP | cytosol | 2.7.4.6 | - | -
rxn01515_c0: dTTP:cytidine 5'-phosphotransferase | TTP + Cytidine → CMP + H+ + dTDP | cytosol | 2.7.1.48 | CDC93812.1 | -
rxn00712_c0: UTP:uridine 5'-phosphotransferase | UTP + Uridine → UDP + H+ + UMP | cytosol | 2.7.1.48 | CDC93812.1 | -
rxn01366_c0: Uridine:phosphate alpha-D-ribosyltransferase | Phosphate + Uridine ⇌ Uracil + Ribose 1-phosphate | cytosol | 2.4.2.2, 2.4.2.3 | CDC92466.1 or CDC95016.1 | -
rxn00711_c0: UMP:diphosphate phospho-alpha-D-ribosyltransferase | Uracil + PRPP → PPi + H+ + UMP | cytosol | 2.4.2.9 | CDC96673.1 | -
rxn01799_c0: deoxyuridine:orthophosphate 2-deoxy-D-ribosyltransferase | Phosphate + Deoxyuridine ⇌ Uracil + deoxyribose-1-phosphate | cytosol | 2.4.2.1, 2.4.2.23, 2.4.2.3 | CDC92466.1 or CDC93270.1 | -
rxn01146_c0: thymidine:phosphate deoxy-alpha-D-ribosyltransferase | Thymidine + Phosphate ⇌ Thymine + deoxyribose-1-phosphate | cytosol | 2.4.2.2, 2.4.2.4 | CDC92466.1 | -
rxn01648_c0: Cytidine:orthophosphate alpha-D-ribosyltransferase | Phosphate + Cytidine ⇌ Cytosine + Ribose 1-phosphate | cytosol | 2.4.2.2 | CDC92466.1 | -
rxn01128_c0: dATP:cytidine 5'-phosphotransferase | dATP + Cytidine ⇌ CMP + H+ + dADP | cytosol | 2.7.1.48 | CDC93812.1 | -
rxn05289_c0: NADPH:oxidized-thioredoxin oxidoreductase | NADPH + H+ + trdox ⇌ NADP + trdrd | cytosol | 1.6.4.5, 1.8.1.9 | CDC95114.1 or CDC94980.1 | -
rxn05236_c0: 2'-Deoxyuridine 5'-triphosphate:oxydized-thioredoxin 2'-oxidoreductase | UTP + trdrd → H2O + dUTP + trdox | cytosol | 1.17.4.2 | CDC92829.1 or CDC93324.1 | -
rxn01519_c0: dUTP nucleotidohydrolase | H2O + dUTP → PPi + 2 H+ + dUMP | cytosol | 3.6.1.19, 3.6.1.23 | CDC96594.1 | -
rxn01521_c0: 2'-Deoxyuridine 5'-monophosphate phosphohydrolase | H2O + dUMP → Phosphate + Deoxyuridine | cytosol | 3.1.3.5 | CDC93185.1 | -
rxn01518_c0: ATP:deoxyuridine 5'-phosphotransferase | ATP + Deoxyuridine → ADP + H+ + dUMP | cytosol | 2.7.1.21 | - | -
rxn01520_c0: 5,10-Methylenetetrahydrofolate:dUMP C-methyltransferase | 5-10-Methylenetetrahydrofolate + dUMP → dTMP + Dihydrofolate | cytosol | 2.1.1.45 | - | -
rxn01145_c0: Thymidylate 5'-phosphohydrolase | dTMP + H2O → Phosphate + Thymidine | cytosol | 3.1.3.35, 3.1.3.5 | CDC93185.1 | -
rxn01218_c0: 2'-Deoxycytidine 5'-monophosphate phosphohydrolase | H2O + dCMP → Deoxycytidine + Phosphate | cytosol | 3.1.3.-, 3.1.3.5 | CDC93185.1 | -
rxn01800_c0: Deoxycytidine aminohydrolase | H2O + H+ + Deoxycytidine → Deoxyuridine + NH3 | cytosol | 3.5.4.14, 3.5.4.5 | CDC92467.1 | -
rxn01217_c0: dCMP aminohydrolase | H2O + H+ + dCMP → dUMP + NH3 | cytosol | 3.5.4.12 | CDC94786.1 | -
rxn01465_c0: (S)-Dihydroorotate amidohydrolase | S-Dihydroorotate + H2O ⇌ N-Carbamoyl-L-aspartate + H+ | cytosol | 3.5.2.3 | CDC92863.1 | -
rxn02762_c0: 2',3'-Cyclic CMP 3'-nucleotidohydrolase | 2',3'-Cyclic CMP + H2O → 3'-CMP + H+ | cytosol | 3.1.4.16 | CDC96765.1 | -
rxn00363_c0: Cytidine-5'-monophosphate phosphohydrolase | H2O + CMP → Phosphate + Cytidine | cytosol | 3.1.3.5, 3.1.3.91 | CDC93185.1 | -
rxn01368_c0: Cytidine aminohydrolase | H2O + H+ + Cytidine → NH3 + Uridine | cytosol | 3.5.4.5 | CDC92467.1 | -
rxn02522_c0: 2',3'-Cyclic UMP 3'-nucleotidohydrolase | 2',3'-Cyclic UMP + H2O → 3'-UMP + H+ | cytosol | 3.1.4.16 | CDC96765.1 | -
rxn00714_c0: P1,P4-bis(5'-uridyl)-tetraphosphate uridylohydrolase | UppppU + H2O → UTP + H+ + UMP | cytosol | 3.6.1.17 | CDC95752.1 | -
rxn00412_c0: UTP:L-glutamine amido-ligase (ADP-forming) | H2O + ATP + L-Glutamine + UTP → ADP + Phosphate + L-Glutamate + CTP + 2 H+ | cytosol | 6.3.4.2 | CDC95444.1 | -
rxn00410_c0: UTP:ammonia ligase(ADP-forming) | ATP + NH3 + UTP → ADP + Phosphate + CTP + 2 H+ | cytosol | 6.3.4.2 | CDC95444.1 | -
rxn00414_c0: hydrogen-carbonate:L-glutamine amido-ligase (ADP-forming, carbamate-phosphorylating) | H2O + 2 ATP + L-Glutamine + H2CO3 → 2 ADP + Phosphate + L-Glutamate + 2 H+ + Carbamoylphosphate | cytosol | 6.3.5.5 | CDC94137.1 and CDC94139.1 | -
rxn01018_c0: Carbamoyl-phosphate:L-aspartate carbamoyltransferase | L-Aspartate + Carbamoylphosphate → Phosphate + H+ + N-Carbamoyl-L-aspartate | cytosol | 2.1.3.2 | CDC95316.1 or CDC95317.1 | -
rxn01361_c0: (S)-dihydroorotate:NAD+ oxidoreductase | NAD + S-Dihydroorotate ⇌ NADH + H+ + Orotate | cytosol | 1.3.1.14, 1.3.3.2 | CDC92860.1 or CDC92861.1 | -
rxn01362_c0: Orotidine-5'-phosphate:diphosphate phospho-alpha-D-ribosyl-transferase | Orotate + PRPP → PPi + H+ + Orotidylic acid | cytosol | 2.4.2.10 | CDC92856.1 | -
rxn00710_c0: orotidine-5'-phosphate carboxy-lyase (UMP-forming) | Orotidylic acid + H+ → UMP + CO2 | cytosol | 4.1.1.23 | CDC92862.1 | -
rxn00117_c0: ATP:UDP phosphotransferase | ATP + UDP → ADP + UTP | cytosol | 2.7.4.6 | - | -

Genes: CDC92883.1, CDC94836.1, CDC94921.1, CDC93804.1, CDC92367.1, CDC93812.1, CDC93185.1, CDC92829.1, CDC93324.1, CDC92862.1, CDC94786.1, CDC92856.1, CDC92863.1, CDC96765.1, CDC92466.1, CDC96673.1, CDC95444.1, CDC95316.1, CDC95317.1, CDC95752.1, CDC94137.1, CDC94139.1, CDC95016.1, CDC92860.1, CDC92861.1, CDC92444.1, CDC92467.1, CDC93166.1, CDC93270.1, CDC96594.1, CDC95114.1, CDC94980.1